P2_A3 (Mvgnu/glyclact): Alternate Carbon Metabolism
Organism: an organism or community that the file does not name
204 reactions and 213 genes.
The model file names no subsystems; reactions are grouped by the subsystem or pathway that their identifiers have in BiGG, VMH, KEGG or MetaCyc, so a group may be only a fragment of its pathway.

1. S-Propane-1,2-diol facilitated transport (12PPDt)
   (S)-Propane-1,2-diol [extracellular space] <=> (S)-Propane-1,2-diol [cytosol]

2. Lacaldehyde reductase (S-propane-1,2-diol forming) (LCARS), EC 1.1.1.77
   H+ + L-Lactaldehyde + Nicotinamide adenine dinucleotide - reduced <=> (S)-Propane-1,2-diol + Nicotinamide adenine dinucleotide  (cytosol)
   Genes: JCDJINHA_00244

3. 1,3-propanediol dehydrogenase (13PPDH2)
   3-Hydroxypropanal + H+ + Nicotinamide adenine dinucleotide phosphate - reduced <=> 1,3-Propanediol + Nicotinamide adenine dinucleotide phosphate  (cytosol)
   Genes: JCDJINHA_01499

4. 2-dehydro-D-gluconate reductase (NADH) (2DGLCNRx)
   2-Dehydro-D-gluconate + H+ + Nicotinamide adenine dinucleotide - reduced => D-Gluconate + Nicotinamide adenine dinucleotide  (cytosol)
   Genes: JCDJINHA_03163

5. 5-keto-D-gluconate 5-reductase (5DKGR)
   D-Gluconate + Nicotinamide adenine dinucleotide <=> 5-Dehydro-D-gluconate + H+ + Nicotinamide adenine dinucleotide - reduced  (cytosol)
   Genes: JCDJINHA_01640

6. 5-dehydro-D-gluconate reductase (5DGLCNR), EC 1.1.1.69
   5-Dehydro-D-gluconate + H+ + Nicotinamide adenine dinucleotide phosphate - reduced => D-Gluconate + Nicotinamide adenine dinucleotide phosphate  (cytosol)
   Genes: JCDJINHA_02677

7. Gluconokinase (GNK), EC 2.7.1.12
   ATP + D-Gluconate => 6-Phospho-D-gluconate + ADP + H+  (cytosol)
   Genes: JCDJINHA_03522

8. Phosphogluconate phosphatase (GNP)
   6-Phospho-D-gluconate + H2O => D-Gluconate + Phosphate  (cytosol)
   Genes: JCDJINHA_02979 or JCDJINHA_04517

9. L-idonate 5-dehydrogenase (IDOND), EC 1.1.1.264, 1.1.1.366
   5-Dehydro-D-gluconate + H+ + Nicotinamide adenine dinucleotide - reduced <=> L-Idonate + Nicotinamide adenine dinucleotide  (cytosol)

10. 2-dehydro-D-gluconate reductase (NADPH) (2DGLCNRy), EC 1.1.1.215
   2-Dehydro-D-gluconate + H+ + Nicotinamide adenine dinucleotide phosphate - reduced => D-Gluconate + Nicotinamide adenine dinucleotide phosphate  (cytosol)
   Genes: JCDJINHA_03163

11. 2hh24dd hydratase (2HH24DDH1)
   2-Hydroxyhepta-2-4-dienedioate + H2O => 2,4-Dihydroxyhept-2-enedioate  (cytosol)
   Genes: JCDJINHA_02919

12. 2,4-dihydroxyhept-2-ene-1,7-dioic acid aldolase (DHEDAA), EC 4.1.2.52
   2,4-Dihydroxyhept-2-enedioate => Pyruvate + Succinic semialdehyde  (cytosol)
   Genes: JCDJINHA_02918

13. 2-dehydro-3-deoxy-D-arabinonate Aldolase (2DDARAA)
   2-dehydro-3-deoxy-D-arabinonate <=> Glycolaldehyde + Pyruvate  (cytosol)
   Genes: JCDJINHA_02837

14. 2-dehydro-3-deoxy-6-phosphogalactonate aldolase (DDPGALA), EC 4.1.2.21, 4.1.2.55
   2-Dehydro-3-deoxy-D-galactonate 6-phosphate <=> Glyceraldehyde 3-phosphate + Pyruvate  (cytosol)
   Genes: JCDJINHA_02998

15. Glyceraldehyde-3-phosphate phosphatase (GAPP)
   Glyceraldehyde 3-phosphate + H2O => D-Glyceraldehyde + Phosphate  (cytosol)
   Genes: JCDJINHA_02178

16. Alcohol dehydrogenase (glycerol) (ALCD19), EC 1.1.1.21, 1.1.1.72
   D-Glyceraldehyde + H+ + Nicotinamide adenine dinucleotide - reduced <=> Glycerol + Nicotinamide adenine dinucleotide  (cytosol)
   Genes: JCDJINHA_01858 or JCDJINHA_01999 or JCDJINHA_02994 or JCDJINHA_03800

17. Glycerol dehydrogenase (GLYCDx), EC 1.1.1.6
   Glycerol + Nicotinamide adenine dinucleotide => Dihydroxyacetone + H+ + Nicotinamide adenine dinucleotide - reduced  (cytosol)
   Genes: JCDJINHA_00866 or JCDJINHA_04429

18. Dihydroxyacetone phosphotransferase (DHAPT), EC 2.7.1.121
   Dihydroxyacetone + Phosphoenolpyruvate => Dihydroxyacetone phosphate + Pyruvate  (cytosol)
   Genes: (JCDJINHA_03823 and JCDJINHA_03824) or (JCDJINHA_03823 and JCDJINHA_03824 and JCDJINHA_04043)

19. Alkaline phosphatase (ALKP), EC 3.1.3.1, 3.1.3.2
   Dihydroxyacetone phosphate + H2O => Dihydroxyacetone + Phosphate  (cytosol)
   Genes: JCDJINHA_00746 or JCDJINHA_04517

20. L-fuculose 1-phosphate aldolase (FCLPA), EC 4.1.2.17
   L-Fuculose 1-phosphate <=> Dihydroxyacetone phosphate + L-Lactaldehyde  (cytosol)
   Genes: JCDJINHA_00243

21. Glycerol-3-phosphate dehydrogenase (NADP) (G3PD2), EC 1.1.1.94
   Glycerol 3-phosphate + Nicotinamide adenine dinucleotide phosphate <=> Dihydroxyacetone phosphate + H+ + Nicotinamide adenine dinucleotide phosphate - reduced  (cytosol)
   Genes: JCDJINHA_03110

22. Rhamnulose-1-phosphate aldolase (RMPA), EC 4.1.2.19
   L-Rhamnulose 1-phosphate <=> Dihydroxyacetone phosphate + L-Lactaldehyde  (cytosol)
   Genes: JCDJINHA_04469

23. Tagatose-bisphosphate aldolase (TGBPA), EC 4.1.2.40
   D-Tagatose 1,6-biphosphate <=> Dihydroxyacetone phosphate + Glyceraldehyde 3-phosphate  (cytosol)
   Genes: JCDJINHA_04342 or (JCDJINHA_04113 and JCDJINHA_04120)

24. Glycerol kinase (GLYK), EC 2.7.1.30
   ATP + Glycerol => ADP + Glycerol 3-phosphate + H+  (cytosol)
   Genes: JCDJINHA_04446

25. Glycerol-3-phosphatase (G3PT), EC 3.1.3.2, 3.1.3.21
   Glycerol 3-phosphate + H2O => Glycerol + Phosphate  (cytosol)
   Genes: JCDJINHA_00932 or JCDJINHA_01111

26. 2-Inosose dehydratase (2INSD), EC 4.2.1.44
   2-Inosose => D-2,3-Diketo 4-deoxy-epi-inositol + H2O  (cytosol)
   Genes: JCDJINHA_03881

27. 3-hydroxycinnamate hydroxylase (3HCINNMH), EC 1.14.13.127
   3-hydroxycinnamic acid + H+ + Nicotinamide adenine dinucleotide - reduced + O2 => 2,3-dihydroxicinnamic acid + H2O + Nicotinamide adenine dinucleotide  (cytosol)

28. 2,3-dihydroxycinnamate 1,2-dioxygenase (DHCINDO), EC 1.13.11.16
   2,3-dihydroxicinnamic acid + O2 => H+ + 2-hydroxy-6-ketononatrienedioate  (cytosol)

29. 2-hydroxy-6-ketononotrienedioate hydrolase (HKNTDH), EC 3.7.1.14
   H2O + 2-hydroxy-6-ketononatrienedioate => Fumarate + H+ + 2-Oxopent-4-enoate  (cytosol)

30. 2-oxopent-4-enoate hydratase (OP4ENH), EC 4.2.1.80
   H2O + 2-Oxopent-4-enoate => 4-Hydroxy-2-oxopentanoate  (cytosol)
   Genes: JCDJINHA_02919

31. 4-hydroxy-2-oxopentanoate aldolase (HOPNTAL), EC 4.1.2.n4, 4.1.3.39
   4-Hydroxy-2-oxopentanoate => Acetaldehyde + Pyruvate  (cytosol)

32. Aldehyde dehydrogenase (acetaldehyde, NAD) (ALDD2x), EC 1.2.1.3, 1.2.1.5
   Acetaldehyde + H2O + Nicotinamide adenine dinucleotide => Acetate + 2 H+ + Nicotinamide adenine dinucleotide - reduced  (cytosol)
   Genes: JCDJINHA_01570 or JCDJINHA_02896

33. Aldehyde dehydrogenase (acetaldehyde, NADP) (ALDD2y), EC 1.2.1.-, 1.2.1.4, 1.2.1.5
   Acetaldehyde + H2O + Nicotinamide adenine dinucleotide phosphate => Acetate + 2 H+ + Nicotinamide adenine dinucleotide phosphate - reduced  (cytosol)
   Genes: JCDJINHA_01499 or JCDJINHA_01570 or JCDJINHA_01995 or JCDJINHA_02606 or JCDJINHA_03127 or JCDJINHA_04031

34. 3-(3-hydroxy-phenyl)propionate hydroxylase (3HPPPNH), EC 1.14.13.127
   3-(3-hydroxy-phenyl)propionate + H+ + Nicotinamide adenine dinucleotide - reduced + O2 => 3-(2,3-Dihydroxyphenyl)propanoate + H2O + Nicotinamide adenine dinucleotide  (cytosol)

35. 2,3-dihydroxypheylpropionate 1,2-dioxygenase (HPPPNDO), EC 1.13.11.16
   3-(2,3-Dihydroxyphenyl)propanoate + O2 => H+ + 2-Hydroxy-6-oxonona-2,4-diene-1,9-dioate  (cytosol)

36. 2-hydroxy-6-ketonona-2,4-dienedioic acid hydrolase (HKNDDH), EC 3.7.1.14
   H2O + 2-Hydroxy-6-oxonona-2,4-diene-1,9-dioate => H+ + 2-Oxopent-4-enoate + Succinate  (cytosol)

37. Alpha-amylase (AAMYL)
   1,4-alpha-D-glucan => Maltohexaose  (cytosol)
   Genes: JCDJINHA_00272

38. Amylomaltase (maltohexaose) (AMALT4), EC 2.4.1.25
   Maltose + Maltohexaose => D-Glucose + Maltoheptaose  (cytosol)
   Genes: JCDJINHA_03537

39. Xylose isomerase (XYLI2), EC 5.3.1.5
   D-Glucose <=> D-Fructose  (cytosol)
   Genes: JCDJINHA_03150

40. Hexokinase (D-fructose:ATP) (HEX7), EC 2.7.1.1, 2.7.1.4
   ATP + D-Fructose => ADP + D-Fructose 6-phosphate + H+  (cytosol)
   Genes: JCDJINHA_01614 or JCDJINHA_01880 or JCDJINHA_02493 or JCDJINHA_04343

41. Allulose 6-phosphate epimerase (ALLULPE), EC 5.1.3.-
   Allulose 6-phosphate <=> D-Fructose 6-phosphate  (cytosol)
   Genes: JCDJINHA_04335

42. D-fructose 6-phosphate phosphatase (F6PP)
   D-Fructose 6-phosphate + H2O => D-Fructose + Phosphate  (cytosol)
   Genes: JCDJINHA_00717 or JCDJINHA_01111 or JCDJINHA_02995 or JCDJINHA_04517 or JCDJINHA_04634

43. Mannitol-1-phosphate 5-dehydrogenase (M1PD), EC 1.1.1.17
   D-Mannitol 1-phosphate + Nicotinamide adenine dinucleotide <=> D-Fructose 6-phosphate + H+ + Nicotinamide adenine dinucleotide - reduced  (cytosol)
   Genes: JCDJINHA_03119

44. Mannose-6-phosphate isomerase (MAN6PI), EC 5.3.1.8
   D-Mannose 6-phosphate <=> D-Fructose 6-phosphate  (cytosol)
   Genes: JCDJINHA_00511 or JCDJINHA_01623 or JCDJINHA_02315 or JCDJINHA_03343

45. Sorbitol-6-phosphate dehydrogenase (SBTPD), EC 1.1.1.140
   Nicotinamide adenine dinucleotide + D-Sorbitol 6-phosphate <=> D-Fructose 6-phosphate + H+ + Nicotinamide adenine dinucleotide - reduced  (cytosol)
   Genes: JCDJINHA_01771

46. Maltodextrin glucosidase (maltoheptaose) (MLTG5), EC 3.2.1.20
   H2O + Maltoheptaose => D-Glucose + Maltohexaose  (cytosol)
   Genes: JCDJINHA_01107 or JCDJINHA_02500

47. Maltodextrin glucosidase (maltohexaose) (MLTG4), EC 3.2.1.20
   H2O + Maltohexaose => D-Glucose + Maltopentaose  (cytosol)
   Genes: JCDJINHA_01107 or JCDJINHA_02500

48. Amylomaltase (maltopentaose) (AMALT3), EC 2.4.1.25
   Maltose + Maltopentaose => D-Glucose + Maltohexaose  (cytosol)
   Genes: JCDJINHA_03537

49. Maltodextrin phosphorylase (maltohexaose) (MLTP2), EC 2.4.1.1
   Maltohexaose + Phosphate <=> D-Glucose 1-phosphate + Maltopentaose  (cytosol)
   Genes: JCDJINHA_03536

50. Maltodextrin phosphorylase (maltopentaose) (MLTP1), EC 2.4.1.1
   Maltopentaose + Phosphate <=> D-Glucose 1-phosphate + Maltotetraose  (cytosol)
   Genes: JCDJINHA_03536

51. Maltodextrin phosphorylase (maltoheptaose) (MLTP3), EC 2.4.1.1
   Maltoheptaose + Phosphate <=> D-Glucose 1-phosphate + Maltohexaose  (cytosol)
   Genes: JCDJINHA_03536

52. Phosphoglucomutase (PGMT), EC 5.4.2.2, 5.4.2.5, 5.4.2.8
   D-Glucose 1-phosphate <=> D-Glucose 6-phosphate  (cytosol)
   Genes: JCDJINHA_00945 or JCDJINHA_03679 or JCDJINHA_04517

53. Fructoselysine phosphate deglycase (FRULYSDG)
   Fructoselysine Phosphate + H2O <=> D-Glucose 6-phosphate + L-Lysine  (cytosol)

54. Alpha,alpha-trehalose-phosphate synthase (UDP-forming) (TRE6PS), EC 2.4.1.15
   D-Glucose 6-phosphate + UDPglucose => H+ + Alpha,alpha'-Trehalose 6-phosphate + UDP  (cytosol)
   Genes: JCDJINHA_00214

55. Trehalose-6-phosphate hydrolase (TRE6PH), EC 3.2.1.122, 3.2.1.93
   H2O + Alpha,alpha'-Trehalose 6-phosphate => D-Glucose 6-phosphate + D-Glucose  (cytosol)
   Genes: JCDJINHA_02822

56. Trehalose-phosphatase (TRE6PP), EC 3.1.3.12
   H2O + Alpha,alpha'-Trehalose 6-phosphate => Phosphate + Trehalose  (cytosol)
   Genes: JCDJINHA_00215 or JCDJINHA_01373 or JCDJINHA_03680

57. Maltose trehalose isomerase (MTI), EC 5.4.99.16
   Trehalose <=> Maltose  (cytosol)
   Genes: JCDJINHA_01989

58. Amylomaltase (maltotriose) (AMALT1), EC 2.4.1.25
   Maltose + Maltotriose => D-Glucose + Maltotetraose  (cytosol)
   Genes: JCDJINHA_03537

59. Amylomaltase (maltotetraose) (AMALT2), EC 2.4.1.25
   Maltose + Maltotetraose => D-Glucose + Maltopentaose  (cytosol)
   Genes: JCDJINHA_03537

60. Maltodextrin glucosidase (maltopentaose) (MLTG3), EC 3.2.1.20, 3.2.1.74
   H2O + Maltopentaose => D-Glucose + Maltotetraose  (cytosol)
   Genes: JCDJINHA_01107 or JCDJINHA_02500

61. Maltodextrin glucosidase (maltotetraose) (MLTG2)
   H2O + Maltotetraose => D-Glucose + Maltotriose  (cytosol)
   Genes: JCDJINHA_01107 or JCDJINHA_02500

62. Maltodextrin glucosidase (maltotriose) (MLTG1), EC 3.2.1.20
   H2O + Maltotriose => D-Glucose + Maltose  (cytosol)
   Genes: JCDJINHA_01107 or JCDJINHA_02500

63. Maltooligosyltrehalose synthase (maltotetraose) (MOTS1)
   Maltotetraose => Maltosyltrehalose  (cytosol)
   Genes: JCDJINHA_01901

64. Maltooligosyltrehalose trehalohydrolase (maltosyltrehalose) (MOTH1)
   H2O + Maltosyltrehalose => Maltose + Trehalose  (cytosol)
   Genes: JCDJINHA_01900

65. Alpha,alpha-trehalase (TREH), EC 3.2.1.28
   H2O + Trehalose => 2 D-Glucose  (cytosol)
   Genes: JCDJINHA_03439

66. TREP
   Phosphate + Trehalose => D-Glucose 1-phosphate + D-Glucose  (cytosol)
   Genes: JCDJINHA_03680

67. UDPglucose--hexose-1-phosphate uridylyltransferase (UGLT), EC 2.7.7.12
   Alpha-D-Galactose 1-phosphate + UDPglucose <=> D-Glucose 1-phosphate + UDPgalactose  (cytosol)
   Genes: JCDJINHA_00997

68. UDPglucose 4-epimerase (UDPG4E), EC 5.1.3.2
   UDPglucose <=> UDPgalactose  (cytosol)
   Genes: JCDJINHA_00007 or JCDJINHA_00502 or JCDJINHA_00503 or JCDJINHA_00733 or JCDJINHA_00998

69. Maltooligosyltrehalose synthase (maltopentaose) (MOTS2)
   Maltopentaose => Maltotriosyltrehalose  (cytosol)
   Genes: JCDJINHA_01901

70. Maltooligosyltrehalose trehalohydrolase (maltotriosyltrehalose) (MOTH2)
   H2O + Maltotriosyltrehalose => Maltotriose + Trehalose  (cytosol)
   Genes: JCDJINHA_01900

71. Maltooligosyltrehalose synthase (maltohexaose) (MOTS3)
   Maltohexaose => Maltotetraosyltrehalose  (cytosol)
   Genes: JCDJINHA_01901

72. Maltooligosyltrehalose trehalohydrolase (maltotetraosyltrehalose) (MOTH3)
   H2O + Maltotetraosyltrehalose => Maltotetraose + Trehalose  (cytosol)
   Genes: JCDJINHA_01900

73. Maltooligosyltrehalose synthase (maltoheptaose) (MOTS4)
   Maltoheptaose => Maltopentaosyltrehalose  (cytosol)
   Genes: JCDJINHA_01901

74. Maltooligosyltrehalose trehalohydrolase (maltopentaosyltrehalose) (MOTH4)
   H2O + Maltopentaosyltrehalose => Maltopentaose + Trehalose  (cytosol)
   Genes: JCDJINHA_01900

75. Alpha-amylase (periplasm) (AAMYLpp)
   1,4-alpha-D-glucan => Maltohexaose  (periplasm)
   Genes: JCDJINHA_03144

76. Arbutin 6-phosphate glucohydrolase (AB6PGH), EC 3.2.1.86
   Arbutin 6-phosphate + H2O => D-Glucose 6-phosphate + Hydroquinone  (cytosol)
   Genes: JCDJINHA_01595 or JCDJINHA_01653 or JCDJINHA_01759 or JCDJINHA_03867

77. N-acetylmuramate 6-phosphate hydrolase (ACM6PH), EC 4.2.1.126
   N-acetylmuramate 6-phosphate + H2O => N-Acetyl-D-glucosamine 6-phosphate + D-Lactate  (cytosol)
   Genes: JCDJINHA_03944

78. N-acetylglucosamine-6-phosphate deacetylase (AGDC), EC 3.5.1.25
   N-Acetyl-D-glucosamine 6-phosphate + H2O => Acetate + D-Glucosamine 6-phosphate  (cytosol)
   Genes: JCDJINHA_00934 or JCDJINHA_04115

79. Glucosamine-6-phosphate deaminase (G6PDA), EC 3.5.99.6
   D-Glucosamine 6-phosphate + H2O => D-Fructose 6-phosphate + Ammonium  (cytosol)
   Genes: JCDJINHA_00935 or JCDJINHA_04114

80. N-acetylmannosamine 6-phosphate epimerase (AMANAPEr), EC 5.1.3.9
   N-Acetyl-D-mannosamine 6-phosphate <=> N-Acetyl-D-glucosamine 6-phosphate  (cytosol)
   Genes: JCDJINHA_01714

81. Aldehyde dehydrogenase (phenylacetaldehyde, NAD) (ALDD19xr), EC 1.2.1.39, 1.2.1.5
   H2O + Nicotinamide adenine dinucleotide + Phenylacetaldehyde <=> 2 H+ + Nicotinamide adenine dinucleotide - reduced + Phenylacetic acid  (cytosol)
   Genes: JCDJINHA_02071

82. Phenylacetate-CoA ligase (PACCOAL), EC 6.2.1.30
   ATP + Coenzyme A + Phenylacetic acid => AMP + Phenylacetyl-CoA + Diphosphate  (cytosol)
   Genes: JCDJINHA_00011 or JCDJINHA_02057

83. Ring 1,2-phenylacetyl-CoA epoxidase (NADPH) (PACCOAE)
   H+ + Nicotinamide adenine dinucleotide phosphate - reduced + O2 + Phenylacetyl-CoA => H2O + Nicotinamide adenine dinucleotide phosphate + Ring 1,2-epoxyphenylacetyl-CoA  (cytosol)
   Genes: JCDJINHA_02063 and JCDJINHA_02064 and JCDJINHA_02065 and JCDJINHA_02066 and JCDJINHA_02067

84. Ring 1,2-epoxyphenylacetyl-CoA isomerase (oxepin-CoA forming) (REPHACCOAI)
   Ring 1,2-epoxyphenylacetyl-CoA <=> 2-oxepin-2(3H)-ylideneacetyl-CoA  (cytosol)
   Genes: JCDJINHA_02061

85. Oxepin-CoA hydrolase/ 3-oxo-5,6-dehydrosuberyl-CoA semialdehyde dehydrogenase (NADP+) (OXCOAHDH)
   2-oxepin-2(3H)-ylideneacetyl-CoA + 2 H2O + Nicotinamide adenine dinucleotide phosphate => 3-oxo-5,6-dehydrosuberyl-CoA + 2 H+ + Nicotinamide adenine dinucleotide phosphate - reduced  (cytosol)
   Genes: JCDJINHA_02068

86. 3-oxo-5,6-dehydrosuberyl-CoA thiolase (OXDHCOAT), EC 2.3.1.223
   3-oxo-5,6-dehydrosuberyl-CoA + Coenzyme A => 2,3-dehydroadipyl-CoA + Acetyl-CoA  (cytosol)
   Genes: JCDJINHA_02058 and JCDJINHA_02061

87. 2,3-dehydroadipyl-CoA hydratase (DHACOAH), EC 4.2.1.17
   2,3-dehydroadipyl-CoA + H2O <=> (3S)-3-Hydroxyadipyl-CoA  (cytosol)
   Genes: JCDJINHA_00762 or JCDJINHA_02062 or JCDJINHA_03708 or JCDJINHA_04615

88. 3-hydroxyadipyl-CoA dehydrogenase (NAD+) (HADPCOADH3), EC 1.1.1.157, 1.1.1.35
   (3S)-3-Hydroxyadipyl-CoA + Nicotinamide adenine dinucleotide <=> H+ + Nicotinamide adenine dinucleotide - reduced + 3-Oxoadipyl-CoA  (cytosol)
   Genes: JCDJINHA_02060

89. Acetyl-CoA:butyrate-CoA transferase (BUTCT), EC 2.8.3.8
   Acetyl-CoA + Butyrate (n-C4:0) => Acetate + Butanoyl-CoA  (cytosol)
   Genes: JCDJINHA_02203

90. Acetyl-CoA:hexanoate-CoA transferase (HXCT), EC 2.8.3.8
   Acetyl-CoA + Hexanoate (n-C6:0) => Acetate + Hexanoyl-CoA (n-C6:0CoA)  (cytosol)
   Genes: JCDJINHA_02203

91. Phenylacetyl-CoA thioesterase (PACOAT)
   H2O + Phenylacetyl-CoA => Coenzyme A + H+ + Phenylacetic acid  (cytosol)
   Genes: JCDJINHA_02059

92. Aldehyde dehydrogenase (propanal, NADP) (ALDD3y)
   H2O + Nicotinamide adenine dinucleotide phosphate + Propanal => 2 H+ + Nicotinamide adenine dinucleotide phosphate - reduced + Propionate (n-C3:0)  (cytosol)
   Genes: JCDJINHA_01499 or JCDJINHA_03127 or JCDJINHA_04031

93. Acetate-CoA ligase (ADP-forming) (ACCOAL), EC 6.2.1.13
   ATP + Coenzyme A + Propionate (n-C3:0) => ADP + Phosphate + Propanoyl-CoA  (cytosol)
   Genes: JCDJINHA_04350

94. Propanoyl-CoA:NADP+ 2-oxidoreductase (PCNO), EC 1.3.1.-, 1.3.1.84
   Nicotinamide adenine dinucleotide phosphate + Propanoyl-CoA <=> H+ + Nicotinamide adenine dinucleotide phosphate - reduced + Propenoyl-CoA  (cytosol)
   Genes: JCDJINHA_03994

95. Phosphate acetyltransferase (PTA2), EC 2.3.1.222, 2.3.1.8
   Phosphate + Propanoyl-CoA => Coenzyme A + Propanoyl phosphate  (cytosol)
   Genes: JCDJINHA_00721

96. Propionate kinase (PPAKr), EC 2.7.2.15
   ADP + Propanoyl phosphate <=> ATP + Propionate (n-C3:0)  (cytosol)
   Genes: JCDJINHA_00215 or JCDJINHA_00720 or JCDJINHA_01373

97. Aldehyde dehydrogenase (butanal, NAD) (ALDD4)
   Butanal + H2O + Nicotinamide adenine dinucleotide => Butyrate (n-C4:0) + 2 H+ + Nicotinamide adenine dinucleotide - reduced  (cytosol)

98. Allose kinase (ALLK), EC 2.7.1.55
   D-Allose + ATP => ADP + D-Allose 6-phosphate + H+  (cytosol)
   Genes: JCDJINHA_04336

99. Allose 6-phosphate isomerase (ALLPI), EC 5.3.1.6
   D-Allose 6-phosphate <=> Allulose 6-phosphate  (cytosol)
   Genes: JCDJINHA_04330

100. Allantoate amidohydrolase (ALLTAMH), EC 3.5.3.9
   Allantoate + 2 H2O + 2 H+ => CO2 + 2 Ammonium + (-)-Ureidoglycolate  (cytosol)
   Genes: JCDJINHA_01326

101. Altronate hydrolase (ALTRH), EC 4.2.1.7
   D-Altronate => 2-Dehydro-3-deoxy-D-gluconate + H2O  (cytosol)
   Genes: JCDJINHA_01392

102. 2-dehydro-3-deoxygluconokinase (DDGLK), EC 2.7.1.178, 2.7.1.45
   2-Dehydro-3-deoxy-D-gluconate + ATP => 2-Dehydro-3-deoxy-D-gluconate 6-phosphate + ADP + H+  (cytosol)
   Genes: JCDJINHA_03165 or JCDJINHA_03428

103. N-acetyl-D-mannosamine kinase (AMANK), EC 2.7.1.60
   N-Acetyl-D-mannosamine + ATP => N-Acetyl-D-mannosamine 6-phosphate + ADP + H+  (cytosol)
   Genes: JCDJINHA_00514

104. L-fucose isomerase (ARABDI), EC 5.3.1.3
   D Arabinose <=> D-Ribulose  (cytosol)
   Genes: JCDJINHA_00241

105. L-arabinose isomerase (ARAI), EC 5.3.1.4, 5.3.1.5
   L-Arabinose <=> L-Ribulose  (cytosol)
   Genes: JCDJINHA_03322

106. L-ribulokinase (L-ribulose) (RBK_L1), EC 2.7.1.16
   ATP + L-Ribulose => ADP + H+ + L-Ribulose 5-phosphate  (cytosol)
   Genes: JCDJINHA_03321

107. L-ribulose-phosphate 4-epimerase (RBP4E), EC 5.1.3.4
   L-Ribulose 5-phosphate <=> D-Xylulose 5-phosphate  (cytosol)
   Genes: JCDJINHA_02758 or JCDJINHA_03133 or JCDJINHA_03323

108. Arginine deiminase (ARGDr), EC 3.5.3.6
   L-Arginine + H2O => L-Citrulline + Ammonium  (cytosol)
   Genes: JCDJINHA_02835

109. L-ascorbate 6-phosphate lactonase (ASCBPL), EC 3.1.1.-
   L-ascorbate-6-phosphate + H2O => 3-keto-L-gulonate-6-phosphate + H+  (cytosol)
   Genes: JCDJINHA_02752

110. 3-keto-L-gulonate 6-phosphate decarboxylase (KG6PDC), EC 4.1.1.85
   3-keto-L-gulonate-6-phosphate + H+ => CO2 + L-Xylulose 5-phosphate  (cytosol)
   Genes: JCDJINHA_02756 or JCDJINHA_03135

111. L-xylulose 5-phosphate 3-epimerase (X5PL3E), EC 5.-.-.-, 5.1.3.22
   L-Xylulose 5-phosphate => L-Ribulose 5-phosphate  (cytosol)
   Genes: JCDJINHA_02757 or JCDJINHA_03134

112. 6-phospho-beta-glucosidase (BGLA1)
   6-Phospho-beta-D-glucosyl-(1,4)-D-glucose + H2O => D-Glucose 6-phosphate + D-Glucose  (cytosol)
   Genes: JCDJINHA_01102 or JCDJINHA_01653 or JCDJINHA_01759 or JCDJINHA_02171 or JCDJINHA_03867

113. 3,5-cyclic-nucleotide phosphodiesterase (CDGUNPD)
   Cyclic diguanosine monophosphate + H2O => 5-Phosphoguanylyl(3->5)guanosine + H+  (cytosol)
   Genes: JCDJINHA_00224 or JCDJINHA_00548 or JCDJINHA_00563 or JCDJINHA_00671 or JCDJINHA_01925 or JCDJINHA_02352 or JCDJINHA_02456 or JCDJINHA_03425 or JCDJINHA_03429 or JCDJINHA_03707 or JCDJINHA_03872 or JCDJINHA_03935 or JCDJINHA_04216 or JCDJINHA_04362

114. Cytidine hydrolase (CYTDH), EC 3.2.2.3, 3.2.2.8
   Cytidine + H2O => Cytosine + D-Ribose  (cytosol)
   Genes: JCDJINHA_00912

115. Ribokinase (RBK), EC 2.7.1.15
   ATP + D-Ribose => ADP + H+ + Alpha-D-Ribose 5-phosphate  (cytosol)
   Genes: JCDJINHA_02950

116. Phosphopentomutase (PPM), EC 5.4.2.2, 5.4.2.7
   Alpha-D-Ribose 1-phosphate <=> Alpha-D-Ribose 5-phosphate  (cytosol)
   Genes: JCDJINHA_03399

117. Ribose 5-phosphate phosphatase (R5PP)
   H2O + Alpha-D-Ribose 5-phosphate => Phosphate + D-Ribose  (cytosol)
   Genes: JCDJINHA_00717 or JCDJINHA_00932 or JCDJINHA_01111 or JCDJINHA_02995 or JCDJINHA_04517

118. 2-Deoxy-5-Keto-D-gluconate kinase (D5KGK), EC 2.7.1.92
   ATP + 2-Deoxy-5-keto-D-gluconic acid => ADP + 2-Deoxy-5-keto-D-gluconic acid 6-phosphate + H+  (cytosol)
   Genes: JCDJINHA_03880 or JCDJINHA_03882

119. 2-Deoxy-5-keto-D-gluconate 6-phosphate aldolase (D5KGPA), EC 4.1.2.29
   2-Deoxy-5-keto-D-gluconic acid 6-phosphate => Dihydroxyacetone phosphate + Malonate semialdehyde  (cytosol)

120. 2,3-diaminopropionate amonnia lyase (DAPAL), EC 4.3.1.15
   2,3-diaminopropionate + H2O + H+ => 2 Ammonium + Pyruvate  (cytosol)

121. Diacetylchitobiose-6-phosphate hydrolase (DC6PH)
   Diacetylchitobiose-6-phosphate + H2O => N-Acetyl-D-glucosamine 6-phosphate + N-Acetyl-D-glucosamine  (cytosol)
   Genes: JCDJINHA_02171

122. 2,5-diketo-D-gluconate reductase (DKGLCNR1)
   2,5-diketo-D-gluconate + H+ + Nicotinamide adenine dinucleotide phosphate - reduced => 2-Dehydro-L-gulonate + Nicotinamide adenine dinucleotide phosphate  (cytosol)
   Genes: JCDJINHA_01498 or JCDJINHA_02402

123. 2-Dehydro-L-gulonate reductase to gluconate (NADH) (2DGULRGx)
   2-Dehydro-L-gulonate + H+ + Nicotinamide adenine dinucleotide - reduced => D-Gluconate + Nicotinamide adenine dinucleotide  (cytosol)
   Genes: JCDJINHA_03163

124. 2-Dehydro-L-gulonate reductase to gluconate (NADPH) (2DGULRGy)
   2-Dehydro-L-gulonate + H+ + Nicotinamide adenine dinucleotide phosphate - reduced => D-Gluconate + Nicotinamide adenine dinucleotide phosphate  (cytosol)
   Genes: JCDJINHA_03163

125. 2-dehydro-L-gulonate reductase (NADH) (2DGULRx)
   2-Dehydro-L-gulonate + H+ + Nicotinamide adenine dinucleotide - reduced => L-Idonate + Nicotinamide adenine dinucleotide  (cytosol)
   Genes: JCDJINHA_03163

126. 2-dehydro-L-gulonate reductase (NADPH) (2DGULRy)
   2-Dehydro-L-gulonate + H+ + Nicotinamide adenine dinucleotide phosphate - reduced => L-Idonate + Nicotinamide adenine dinucleotide phosphate  (cytosol)
   Genes: JCDJINHA_03163

127. 2,5-diketo-D-gluconate reductase (NADH) (DKGLCNR2x)
   2,5-diketo-D-gluconate + H+ + Nicotinamide adenine dinucleotide - reduced => 5-Dehydro-D-gluconate + Nicotinamide adenine dinucleotide  (cytosol)
   Genes: JCDJINHA_03163

128. 2,5-diketo-D-gluconate reductase (NADPH) (DKGLCNR2y), EC 1.1.1.215
   2,5-diketo-D-gluconate + H+ + Nicotinamide adenine dinucleotide phosphate - reduced => 5-Dehydro-D-gluconate + Nicotinamide adenine dinucleotide phosphate  (cytosol)
   Genes: JCDJINHA_03163

129. D(-)-tartrate dehydratase (DTARTD), EC 4.2.1.81
   D-tartrate => H2O + Oxaloacetate  (cytosol)
   Genes: JCDJINHA_00307 or JCDJINHA_01716 or JCDJINHA_02316

130. D-xylonate dehydratase (DXYLTD)
   D-Xylonate <=> 2-dehydro-3-deoxy-D-arabinonate + H2O  (cytosol)
   Genes: JCDJINHA_02838

131. D-fructose 1-phosphate phosphatase (F1PP)
   D-Fructose 1-phosphate + H2O => D-Fructose + Phosphate  (cytosol)
   Genes: JCDJINHA_00717 or JCDJINHA_01111 or JCDJINHA_02995 or JCDJINHA_04517

132. L-fucose isomerase (FCI), EC 5.3.1.3
   L-Fucose <=> L-fuculose  (cytosol)
   Genes: JCDJINHA_00241

133. L-fuculokinase (FCLK), EC 2.7.1.51
   ATP + L-fuculose => ADP + L-Fuculose 1-phosphate + H+  (cytosol)
   Genes: JCDJINHA_00240

134. Beta-fructofuranosidase (FFSD), EC 3.2.1.26
   H2O + Sucrose 6-phosphate => D-Fructose + D-Glucose 6-phosphate  (cytosol)
   Genes: JCDJINHA_01883 or JCDJINHA_02868

135. Fructose-1-phosphate kinase (FRUK), EC 2.7.1.56
   ATP + D-Fructose 1-phosphate => ADP + D-Fructose 1,6-bisphosphate + H+  (cytosol)
   Genes: JCDJINHA_00628

136. Fructoselysine Kinase (FRULYSK)
   ATP + Fructoselysine => ADP + Fructoselysine Phosphate + H+  (cytosol)

137. Glycerol-2-phosphate phosphatase (G2PP), EC 3.1.3.19
   Glycerol 2-phosphate + H2O => Glycerol + Phosphate  (cytosol)
   Genes: JCDJINHA_03926

138. Glycerol 2-phosphate phosphatase (periplasmic) (G2PPpp), EC 3.1.3.19
   Glycerol 2-phosphate + H2O => Glycerol + Phosphate  (periplasm)
   Genes: JCDJINHA_02483 or JCDJINHA_04369

139. Galactarate dehydratase (GALCTD), EC 4.2.1.42
   D-Galactarate => 5-Dehydro-4-deoxy-D-glucarate + H2O  (cytosol)
   Genes: JCDJINHA_04122

140. 5-dehydro-4-deoxyglucarate aldolase (GLCRAL), EC 4.1.2.20
   5-Dehydro-4-deoxy-D-glucarate => 2-Hydroxy-3-oxopropanoate + Pyruvate  (cytosol)
   Genes: JCDJINHA_04124

141. Hydroxypyruvate isomerase (HPYRI), EC 5.3.1.22
   Hydroxypyruvate <=> 2-Hydroxy-3-oxopropanoate  (cytosol)
   Genes: JCDJINHA_03682

142. Tartronate semialdehyde reductase (TRSARr), EC 1.1.1.60
   2-Hydroxy-3-oxopropanoate + H+ + Nicotinamide adenine dinucleotide - reduced <=> (R)-Glycerate + Nicotinamide adenine dinucleotide  (cytosol)
   Genes: JCDJINHA_04125

143. L-galactonate oxidoreductase (GALCTLO), EC 1.1.1.
   L-Galactonate + Nicotinamide adenine dinucleotide => H+ + Nicotinamide adenine dinucleotide - reduced + D-Tagaturonate  (cytosol)

144. Glucuronate isomerase (D-galacturonate) (GUI2), EC 5.3.1.12
   D-Galacturonate <=> D-Tagaturonate  (cytosol)
   Genes: JCDJINHA_01391

145. Tagaturonate reductase (TAGURr), EC 1.1.1.58
   D-Altronate + Nicotinamide adenine dinucleotide <=> H+ + Nicotinamide adenine dinucleotide - reduced + D-Tagaturonate  (cytosol)
   Genes: JCDJINHA_01930

146. Galactonate dehydratase (GALCTND), EC 4.2.1.140, 4.2.1.6
   D-Galactonate => 2-Dehydro-3-deoxy-D-galactonate + H2O  (cytosol)
   Genes: JCDJINHA_02999

147. 2-dehydro-3-deoxygalactonokinase (DDGALK), EC 2.7.1.178, 2.7.1.58
   2-Dehydro-3-deoxy-D-galactonate + ATP => 2-Dehydro-3-deoxy-D-galactonate 6-phosphate + ADP + H+  (cytosol)
   Genes: JCDJINHA_02997

148. Aldose-1-epimerase (GALM2pp), EC 5.1.3.3
   Beta D-Galactose => D-Galactose  (periplasm)
   Genes: JCDJINHA_00995

149. A-galactosidase (melibiose) (GALS3), EC 3.2.1.22
   H2O + Melibiose => D-Galactose + D-Glucose  (cytosol)
   Genes: JCDJINHA_01107 or JCDJINHA_02500 or JCDJINHA_04472

150. Galactokinase (GALKr), EC 2.7.1.6
   ATP + D-Galactose <=> ADP + Alpha-D-Galactose 1-phosphate + H+  (cytosol)
   Genes: JCDJINHA_00521 or JCDJINHA_00996

151. Glucarate dehydratase (GLCRD), EC 4.2.1.40
   D-Glucarate => 5-Dehydro-4-deoxy-D-glucarate + H2O  (cytosol)
   Genes: JCDJINHA_01702 or JCDJINHA_01703

152. Galactitol-1-phosphate dehydrogenase (GLTPD), EC 1.1.1.251
   Galactitol 1-phosphate + Nicotinamide adenine dinucleotide <=> H+ + Nicotinamide adenine dinucleotide - reduced + D-Tagatose 6-phosphate  (cytosol)
   Genes: JCDJINHA_02391 or JCDJINHA_03683

153. Phosphofructokinase (PFK_2), EC 2.7.1.11, 2.7.1.144, 2.7.1.56
   ATP + D-Tagatose 6-phosphate => ADP + H+ + D-Tagatose 1,6-biphosphate  (cytosol)
   Genes: JCDJINHA_02182 or JCDJINHA_04455

154. L-gulonate reductase (GULNLR), EC 1.1.1.380
   L-gulonate + 2 Nicotinamide adenine dinucleotide => D-Fructuronate + 2 Nicotinamide adenine dinucleotide - reduced  (cytosol)

155. Glucuronate isomerase (D-glucuronate) (GUI1), EC 5.3.1.12
   D-Glucuronate <=> D-Fructuronate  (cytosol)
   Genes: JCDJINHA_01391

156. Mannonate oxidoreductase (MANAO), EC 1.1.1.57
   D-Mannonate + Nicotinamide adenine dinucleotide <=> D-Fructuronate + H+ + Nicotinamide adenine dinucleotide - reduced  (cytosol)
   Genes: JCDJINHA_00634 or JCDJINHA_02393

157. 3-phosphohydroxypyruvate phosphatase (HPYRP)
   3-Phosphohydroxypyruvate + H2O => Hydroxypyruvate + Phosphate  (cytosol)
   Genes: JCDJINHA_00121

158. Hydroxypyruvate reductase (NADH) (HPYRRx), EC 1.1.1.26, 1.1.1.29, 1.1.1.81
   H+ + Hydroxypyruvate + Nicotinamide adenine dinucleotide - reduced => (R)-Glycerate + Nicotinamide adenine dinucleotide  (cytosol)
   Genes: JCDJINHA_03163 or JCDJINHA_03448 or JCDJINHA_04128

159. Hydroxypyruvate reductase (NADPH) (HPYRRy), EC 1.1.1.79, 1.1.1.81
   H+ + Hydroxypyruvate + Nicotinamide adenine dinucleotide phosphate - reduced => (R)-Glycerate + Nicotinamide adenine dinucleotide phosphate  (cytosol)
   Genes: JCDJINHA_03163 or JCDJINHA_03448 or JCDJINHA_04128

160. Ketoinositol reductase (INOSR)
   2-Inosose + H+ + Nicotinamide adenine dinucleotide phosphate - reduced => Myo-Inositol + Nicotinamide adenine dinucleotide phosphate  (cytosol)
   Genes: JCDJINHA_03519 or JCDJINHA_03887

161. Myo-Inositol:oxygen oxidoreductase (INOSTO), EC 1.13.99.1
   Myo-Inositol + O2 <=> D-Glucuronate + H2O + H+  (cytosol)

162. B-galactosidase (LACZ), EC 3.2.1.108, 3.2.1.23
   H2O + Lactose => D-Galactose + D-Glucose  (cytosol)
   Genes: JCDJINHA_01332 or JCDJINHA_02565

163. B-galactosidase (LACZpp), EC 3.2.1.108, 3.2.1.23
   H2O + Lactose => D-Galactose + D-Glucose  (periplasm)
   Genes: JCDJINHA_00598

164. Lyxose isomerase (LYXI), EC 5.3.1.-
   L-Lyxose => L-Xylulose  (cytosol)
   Genes: JCDJINHA_04468

165. L-xylulokinase (XYLK2), EC 2.7.1.53
   ATP + L-Xylulose => ADP + H+ + L-Xylulose 5-phosphate  (cytosol)
   Genes: JCDJINHA_03136 or JCDJINHA_03321

166. Malate decarboxylating oxidoreductase (decarboxylating) (MALDDH), EC 1.1.1.83
   D-Malate + Nicotinamide adenine dinucleotide => CO2 + Nicotinamide adenine dinucleotide - reduced + Pyruvate  (cytosol)

167. 2-O-alpha-mannosyl-6-phosphate-D-glycerate hydrolase (MANPGH), EC 3.2.1.170
   H2O + 2(alpha-D-Mannosyl-6-phosphate)-D-glycerate => (R)-Glycerate + D-Mannose 6-phosphate  (cytosol)
   Genes: JCDJINHA_00971

168. Mannose 6-phosphate phosphatase (MN6PP)
   H2O + D-Mannose 6-phosphate => D-Mannose + Phosphate  (cytosol)
   Genes: JCDJINHA_01111 or JCDJINHA_02178 or JCDJINHA_02995 or JCDJINHA_04634

169. Phosphomannomutase (PMANM), EC 5.4.2.8
   D-Mannose 1-phosphate <=> D-Mannose 6-phosphate  (cytosol)
   Genes: JCDJINHA_00524

170. 3-Methylbutanoyl-CoA:(acceptor) 2,3-oxidoreductase (MBCOAi), EC 1.3.8.4, 1.3.8.7, 1.3.99.10
   Flavin adenine dinucleotide oxidized + Isovaleryl-CoA <=> 3-Methylbut-2-enoyl-CoA + Flavin adenine dinucleotide reduced  (cytosol)

171. 2-methylcitrate dehydratase (MCITD), EC 4.2.1.79
   2-Methylcitrate => Cis-2-Methylaconitate + H2O  (cytosol)

172. 2-methylisocitrate dehydratase (MICITDr), EC 4.2.1.99
   Cis-2-Methylaconitate + H2O <=> Methylisocitrate  (cytosol)
   Genes: JCDJINHA_03260

173. 1-O-Methyl-Beta-D-glucuronidase (METGLCUR)
   H2O + 1-O-methyl-Beta-D-glucuronate => D-Glucuronate + Methanol  (cytosol)

174. D-mannonate hydrolyase (MNNH), EC 4.2.1.8
   D-Mannonate => 2-Dehydro-3-deoxy-D-gluconate + H2O  (cytosol)
   Genes: JCDJINHA_00633

175. 2-Oxobutanoate formate lyase (OBTFL), EC 2.3.1.54
   2-Oxobutanoate + Coenzyme A => Formate + Propanoyl-CoA  (cytosol)
   Genes: JCDJINHA_03403 or (JCDJINHA_01213 and JCDJINHA_01214) or (JCDJINHA_01213 and JCDJINHA_01374) or (JCDJINHA_01213 and JCDJINHA_01214 and JCDJINHA_03962)

176. Phosphoglycolate phosphatase (PGLYCP), EC 3.1.3.18
   2-Phosphoglycolate + H2O => Glycolate + Phosphate  (cytosol)
   Genes: JCDJINHA_03566

177. Glycolate oxidase (GLYCTO3)
   Glycolate + Menaquinone 8 => Glyoxylate + Menaquinol 8  (cytosol)
   Genes: JCDJINHA_02219

178. Phosphopentomutase 2 (deoxyribose) (PPM2), EC 5.4.2.7
   2-Deoxy-D-ribose 1-phosphate <=> 2-Deoxy-D-ribose 5-phosphate  (cytosol)
   Genes: JCDJINHA_03399

179. Deoxyribose-phosphate aldolase (DRPA), EC 4.1.2.4
   2-Deoxy-D-ribose 5-phosphate => Acetaldehyde + Glyceraldehyde 3-phosphate  (cytosol)
   Genes: JCDJINHA_03401

180. Phenylpropanoate Dioxygenase (PPPNDO), EC 1.14.12.19
   H+ + Nicotinamide adenine dinucleotide - reduced + O2 + Phenylpropanoate => Cis-3-(3-carboxyethyl)-3,5-cyclohexadiene-1,2-diol + Nicotinamide adenine dinucleotide  (cytosol)
   Genes: JCDJINHA_01558

181. 2,3-dihydroxyphenylpropionate dehydrogenase (DHPPD), EC 1.3.1.87
   Cis-3-(3-carboxyethyl)-3,5-cyclohexadiene-1,2-diol + Nicotinamide adenine dinucleotide => 3-(2,3-Dihydroxyphenyl)propanoate + H+ + Nicotinamide adenine dinucleotide - reduced  (cytosol)

182. Ribose 1-phosphokinase (R1PK)
   ATP + Alpha-D-Ribose 1-phosphate => ADP + H+ + D-Ribose 1,5-bisphosphate  (cytosol)

183. Ribose-1,5-bisphosphokinase (R15BPK), EC 2.7.4.23
   ATP + D-Ribose 1,5-bisphosphate => ADP + 5-Phospho-alpha-D-ribose 1-diphosphate  (cytosol)
   Genes: JCDJINHA_04326

184. Ribose 5-phosphate phosphatase (R5PPpp)
   H2O + Alpha-D-Ribose 5-phosphate => Phosphate + D-Ribose  (periplasm)
   Genes: JCDJINHA_02483 or JCDJINHA_04369

185. L-rhamnose isomerase (RMI), EC 5.3.1.14
   L-Rhamnose <=> L-Rhamnulose  (cytosol)
   Genes: JCDJINHA_04468

186. Rhamnulokinase (RMK), EC 2.7.1.5
   ATP + L-Rhamnulose => ADP + H+ + L-Rhamnulose 1-phosphate  (cytosol)
   Genes: JCDJINHA_04467

187. Ribulose-5-Phosphate Phosphatase (RU5PP)
   H2O + D-Ribulose 5-phosphate => Phosphate + D-Ribulose  (cytosol)
   Genes: JCDJINHA_00717

188. Sucrose hydrolyzing enzyme (SUCR), EC 2.4.1.10, 2.4.1.4, 2.4.1.9, 3.2.1.10, 3.2.1.20, 3.2.1.26, 3.2.1.48
   H2O + Sucrose => D-Fructose + D-Glucose  (cytosol)
   Genes: JCDJINHA_02868 or JCDJINHA_02870

189. D Tagatose 1 phosphate kinase (TAG1PK)
   ATP + D-Tagatose-1-phosphate => ADP + 3 H+ + D-Tagatose 1,6-biphosphate  (cytosol)
   Genes: JCDJINHA_02182

190. Taurine dioxygenase (TAUDO), EC 1.14.11.17
   2-Oxoglutarate + O2 + Taurine => Aminoacetaldehyde + CO2 + H+ + Sulfite + Succinate  (cytosol)
   Genes: JCDJINHA_02468

191. Alpha,alpha-trehalase (periplasm) (TREHpp), EC 3.2.1.28
   H2O + Trehalose => 2 D-Glucose  (periplasm)
   Genes: JCDJINHA_00093

192. UDP-N-acetyl-D-galactosamine pyrophosphohydrolase (periplasm) (UACGALPpp), EC 3.6.1.45
   H2O + UDP-N-acetyl-D-galactosamine => N-Acetyl-D-galactosamine 1-phosphate + 2 H+ + UMP  (periplasm)
   Genes: JCDJINHA_02595

193. N-acetyl-D-galactosamine 1-phosphatase (periplasm) (ACGAL1PPpp), EC 3.1.3.10
   N-Acetyl-D-galactosamine 1-phosphate + H2O => N-Acetyl-D-galactosamine + Phosphate  (periplasm)

194. UDP-N-acetyl-D-glucosamine pyrophosphohydrolase (periplasm) (UACGAMPpp), EC 3.6.1.45
   H2O + UDP-N-acetyl-D-glucosamine => N-Acetyl-D-glucosamine 1-phosphate + 2 H+ + UMP  (periplasm)
   Genes: JCDJINHA_02595

195. N-acetyl-D-glucosamine 1-phosphatase (periplasm) (ACGAM1PPpp), EC 3.1.3.10
   N-Acetyl-D-glucosamine 1-phosphate + H2O => N-Acetyl-D-glucosamine + Phosphate  (periplasm)

196. UDPgalactose pyrophosphohydrolase (UDPGALPpp), EC 3.6.1.45
   H2O + UDPgalactose => Alpha-D-Galactose 1-phosphate + 2 H+ + UMP  (periplasm)
   Genes: JCDJINHA_02595

197. D-galactose 1-phosphatase (GAL1PPpp), EC 3.1.3.94
   Alpha-D-Galactose 1-phosphate + H2O => D-Galactose + Phosphate  (periplasm)
   Genes: JCDJINHA_01341

198. UDPglucose pyrophosphohydrolase (UDPGPpp), EC 3.6.1.45, 3.6.1.8, 3.6.1.9
   H2O + UDPglucose => D-Glucose 1-phosphate + 2 H+ + UMP  (periplasm)
   Genes: JCDJINHA_02595

199. UDP-D-glucuronate pyrophosphohydrolase (periplasm) (UGLCURPpp)
   H2O + UDP-D-glucuronate => D-Glucuronate 1-phosphate + 2 H+ + UMP  (periplasm)
   Genes: JCDJINHA_02595

200. Glucuronate 1-phosphate phosphatase (periplasm) (GUR1PPpp)
   D-Glucuronate 1-phosphate + H2O => D-Glucuronate + Phosphate  (periplasm)

201. Uridine hydrolase (URIH), EC 3.2.2.3
   H2O + Uridine => D-Ribose + Uracil  (cytosol)
   Genes: JCDJINHA_00912

202. Acyl-CoA dehydrogenase (pentanoyl-CoA) (VCOAD)
   Flavin adenine dinucleotide oxidized + Pentanoyl-CoA <=> Flavin adenine dinucleotide reduced + Pent-2-enoyl-CoA  (cytosol)

203. Xylose isomerase (XYLI1), EC 5.3.1.5
   D-Xylose <=> D-Xylulose  (cytosol)
   Genes: JCDJINHA_03150

204. Xylulokinase (XYLK), EC 2.7.1.17
   ATP + D-Xylulose => ADP + H+ + D-Xylulose 5-phosphate  (cytosol)
   Genes: JCDJINHA_03151 or JCDJINHA_03321

Genes: JCDJINHA_01499, JCDJINHA_02837, JCDJINHA_03163, JCDJINHA_02919, JCDJINHA_03881, JCDJINHA_02677, JCDJINHA_01640, JCDJINHA_00272, JCDJINHA_03144, JCDJINHA_01595, JCDJINHA_01653, JCDJINHA_01759, JCDJINHA_03867, JCDJINHA_04350, JCDJINHA_03944, JCDJINHA_00934, JCDJINHA_04115, JCDJINHA_01858, JCDJINHA_01999, JCDJINHA_02994, JCDJINHA_03800, JCDJINHA_02071, JCDJINHA_01570, JCDJINHA_02896, JCDJINHA_01995, JCDJINHA_02606, JCDJINHA_03127, JCDJINHA_04031, JCDJINHA_00746, JCDJINHA_04517, JCDJINHA_04336, JCDJINHA_04330, JCDJINHA_01326, JCDJINHA_04335, JCDJINHA_01392, JCDJINHA_03537, JCDJINHA_01714, JCDJINHA_00514, JCDJINHA_00241, JCDJINHA_03322, JCDJINHA_02835, JCDJINHA_02752, JCDJINHA_01102, JCDJINHA_02171, JCDJINHA_02203, JCDJINHA_00224, JCDJINHA_00548, JCDJINHA_00563, JCDJINHA_00671, JCDJINHA_01925, JCDJINHA_02352, JCDJINHA_02456, JCDJINHA_03425, JCDJINHA_03429, JCDJINHA_03707, JCDJINHA_03872, JCDJINHA_03935, JCDJINHA_04216, JCDJINHA_04362, JCDJINHA_00912, JCDJINHA_03880, JCDJINHA_03882, JCDJINHA_02997, JCDJINHA_03165, JCDJINHA_03428, JCDJINHA_02998, JCDJINHA_00762, JCDJINHA_02062, JCDJINHA_03708, JCDJINHA_04615, JCDJINHA_03823, JCDJINHA_03824, JCDJINHA_04043, JCDJINHA_02918, JCDJINHA_01498, JCDJINHA_02402, JCDJINHA_03401, JCDJINHA_00307, JCDJINHA_01716, JCDJINHA_02316, JCDJINHA_02838, JCDJINHA_00717, JCDJINHA_01111, JCDJINHA_02995, JCDJINHA_04634, JCDJINHA_00240, JCDJINHA_00243, JCDJINHA_01883, JCDJINHA_02868, JCDJINHA_00628, JCDJINHA_03926, JCDJINHA_02483, JCDJINHA_04369, JCDJINHA_03110, JCDJINHA_00932, JCDJINHA_00935, JCDJINHA_04114, JCDJINHA_01341, JCDJINHA_04122, JCDJINHA_02999, JCDJINHA_00521, JCDJINHA_00996, JCDJINHA_00995, JCDJINHA_01107, JCDJINHA_02500, JCDJINHA_04472, JCDJINHA_02178, JCDJINHA_04124, JCDJINHA_01702, JCDJINHA_01703, JCDJINHA_02391, JCDJINHA_03683, JCDJINHA_00866, JCDJINHA_04429, JCDJINHA_02219, JCDJINHA_04446, JCDJINHA_03522, JCDJINHA_02979, JCDJINHA_01391, JCDJINHA_02060, JCDJINHA_01614, JCDJINHA_01880, JCDJINHA_02493, JCDJINHA_04343, JCDJINHA_03682, JCDJINHA_00121, JCDJINHA_03448, JCDJINHA_04128, JCDJINHA_03519, JCDJINHA_03887, JCDJINHA_02756, JCDJINHA_03135, JCDJINHA_01332, JCDJINHA_02565, JCDJINHA_00598, JCDJINHA_00244, JCDJINHA_04468, JCDJINHA_03119, JCDJINHA_00511, JCDJINHA_01623, JCDJINHA_02315, JCDJINHA_03343, JCDJINHA_00634, JCDJINHA_02393, JCDJINHA_00971, JCDJINHA_03260, JCDJINHA_03536, JCDJINHA_00633, JCDJINHA_01900, JCDJINHA_01901, JCDJINHA_01989, JCDJINHA_03403, JCDJINHA_01213, JCDJINHA_01214, JCDJINHA_01374, JCDJINHA_03962, JCDJINHA_02068, JCDJINHA_02058, JCDJINHA_02061, JCDJINHA_02063, JCDJINHA_02064, JCDJINHA_02065, JCDJINHA_02066, JCDJINHA_02067, JCDJINHA_00011, JCDJINHA_02057, JCDJINHA_02059, JCDJINHA_03994, JCDJINHA_02182, JCDJINHA_04455, JCDJINHA_03566, JCDJINHA_00945, JCDJINHA_03679, JCDJINHA_00524, JCDJINHA_00215, JCDJINHA_00720, JCDJINHA_01373, JCDJINHA_03399, JCDJINHA_01558, JCDJINHA_00721, JCDJINHA_04326, JCDJINHA_02950, JCDJINHA_03321, JCDJINHA_02758, JCDJINHA_03133, JCDJINHA_03323, JCDJINHA_04467, JCDJINHA_04469, JCDJINHA_01771, JCDJINHA_02870, JCDJINHA_01930, JCDJINHA_02468, JCDJINHA_04342, JCDJINHA_04113, JCDJINHA_04120, JCDJINHA_02822, JCDJINHA_03680, JCDJINHA_00214, JCDJINHA_03439, JCDJINHA_00093, JCDJINHA_04125, JCDJINHA_02595, JCDJINHA_00007, JCDJINHA_00502, JCDJINHA_00503, JCDJINHA_00733, JCDJINHA_00998, JCDJINHA_00997, JCDJINHA_02757, JCDJINHA_03134, JCDJINHA_03150, JCDJINHA_03151, JCDJINHA_03136